5-methoxy-6-methylbenzimidazolyl adenosylcobamide biosynthesis from adenosylcobinamide-GDP in Blautia producta
Subsystem of YL58 (AGStecher/OMM12-Resource), a genome-scale metabolic model of Blautia producta. It holds 6 reactions and 2 genes.

- Nicotinate ribonucleotide + Dimethylbenzimidazole <=> H+ + Niacin + alpha-Ribazole 5'-phosphate in the cytosol. Nicotinate-nucleotide:dimethylbenzimidazole phospho-D-ribosyltransferase (EC 2.4.2.21), encoded by QQQ92837_1. KEGG R04148; MetaNetX MNXR101979.
- H2O + alpha-Ribazole 5'-phosphate => Phosphate + alpha-Ribazole in the cytosol. alpha-ribazole 5-phosphate phosphatase (EC 3.1.3.73), no gene assigned. KEGG R04594; MetaNetX MNXR104116.
- alpha-Ribazole + Adenosylcobinamide-GDP <=> H+ + GMP + Calomide in the cytosol. Adenosylcobalamin 5'-phosphate synthase (EC 2.7.8.26), encoded by QQQ92839_1. KEGG R05223; MetaNetX MNXR95469.
- Nicotinate ribonucleotide + 5-hydroxybenzimidazole => H+ + Niacin + N1-(5-Phospho-alpha-D-ribosyl)-5-hydroxybenzimidazole in the cytosol. Nicotinate-nucleotide 5-hydroxybenzimidazole phosphoribosyltransferase (EC 2.4.2.21), encoded by QQQ92837_1.
- Adenosylcobinamide-GDP + N1-(5-Phospho-alpha-D-ribosyl)-5-hydroxybenzimidazole => H+ + GMP + Coalpha-[alpha-(5-hydroxybenzimidazolyl)]-Cobeta-adenosylcobamide 5'-phosphate in the cytosol. adenosylcobinamide-GDP ribazoletransferase (EC 2.7.8.26), encoded by QQQ92839_1.
- H2O + Coalpha-[alpha-(5-hydroxybenzimidazolyl)]-Cobeta-adenosylcobamide 5'-phosphate => Phosphate + Coalpha-[alpha-(5-hydroxybenzimidazolyl)]-Cobeta-adenosylcobamide in the cytosol. adenosylcobalamin/?-ribazole phosphatase (EC 3.1.3.73), no gene assigned.